IMPSYN-HIGH-HCO3 in an organism or community that the file does not name
Subsystem of GCA_001077535.2 (dienerlab/2026_strain_course), a genome-scale metabolic model of an organism or community that the file does not name. It holds 6 reactions and 5 genes.

- Adenylosuccinate ⇌ AMP + Fumarate in the cytosol. N6-(1,2-dicarboxyethyl)AMP AMP-lyase (fumarate-forming) (EC 4.3.2.2), encoded by CP011968_1_1273. KEGG R01083; MetaNetX MNXR95493.
- SAICAR ⇌ H+ + Fumarate + AICAR in the cytosol. 1-(5'-Phosphoribosyl)-5-amino-4-(N-succinocarboxamide)-imidazole AMP-lyase (EC 4.3.2.2), encoded by CP011968_1_1273. MetaNetX MNXR95494.
- 10-Formyltetrahydrofolate + AICAR ⇌ Tetrahydrofolate + FAICAR in the cytosol. 10-Formyltetrahydrofolate:5'-phosphoribosyl-5-amino-4-imidazolecarboxamide formyltransferase (EC 2.1.2.3), encoded by CP011968_1_317. KEGG R04560; MetaNetX MNXR95639.
- H2O + IMP ⇌ FAICAR in the cytosol. IMP 1,2-hydrolase (decyclizing) (EC 3.5.4.10), encoded by CP011968_1_317. KEGG R01127; MetaNetX MNXR100783.
- ATP + H2CO3 + AIR → Phosphate + H+ + ADP + 5'-Phosphoribosyl-4-carboxy-5-aminoimidazole in the cytosol. NCAIR synthetase and NCAIR mutase, encoded by CP011968_1_207.
- ATP + L-Aspartate + 5'-Phosphoribosyl-4-carboxy-5-aminoimidazole → Phosphate + H+ + ADP + SAICAR in the cytosol. 1-(5-Phosphoribosyl)-5-amino-4-carboxyimidazole:L-aspartate ligase (ADP-forming) (EC 6.3.2.6), encoded by CP011968_1_313 or CP011968_1_549. MetaNetX MNXR103158.